tetrahydrofolate biosynthesis in an organism or community that the file does not name
Subsystem of filtered-Reactions.tbl (DriesClose/Validation-PaRMMoSaHN), a genome-scale metabolic model of an organism or community that the file does not name. It holds 8 reactions and 3 genes.

reaction | equation | compartment | EC | gene rule | PMID
rxn01210_c0: 10-Formyltetrahydrofolate:L-glutamate ligase (ADP-forming) | ATP + L-Glutamate + 10-Formyltetrahydrofolate => H+ + ADP + Phosphate + 10-Formyl-THF-L-glutamate | cytosol | 6.3.2.12 | NOEMGP_04745 or NOEMGP_20200 | -
rxn01603_c0: 7,8-dihydropteroate:L-glutamate ligase (ADP-forming) | ATP + L-Glutamate + Dihydropteroate => H+ + ADP + Phosphate + Dihydrofolate | cytosol | 6.3.2.12 | NOEMGP_04745 or NOEMGP_20200 | -
rxn00684_c0: 5,6,7,8-Tetrahydrofolate:NAD+ oxidoreductase | NAD + Tetrahydrofolate <=> H+ + NADH + Dihydrofolate | cytosol | 1.5.1.3, 1.5.1.4 | NOEMGP_03860 | -
rxn00686_c0: 5,6,7,8-Tetrahydrofolate:NADP+ oxidoreductase | NADP + Tetrahydrofolate <=> H+ + NADPH + Dihydrofolate | cytosol | 1.5.1.3, 1.5.1.4 | NOEMGP_03860 | -
rxn01601_c0: Dihydrofolate:NAD+ oxidoreductase | NAD + Dihydrofolate <=> H+ + NADH + Folate | cytosol | 1.5.1.3, 1.5.1.4 | NOEMGP_03860 | -
rxn01602_c0: Dihydrofolate:NADP+ oxidoreductase | H+ + NADPH + Folate => NADP + Dihydrofolate | cytosol | 1.5.1.3, 1.5.1.4 | NOEMGP_03860 | -
rxn12649_c0: 5,6,7,8-tetrahydrofolate:NADP+ oxidoreductase | 2 H+ + 2 NADPH + Folate => 2 NADP + Tetrahydrofolate | cytosol | 1.5.1.3, 1.5.1.4 | NOEMGP_03860 | -
rxn14120_c0: 5,6,7,8-Tetrahydrofolate:NAD+ oxidoreductase | 2 H+ + 2 NADH + Folate => 2 NAD + Tetrahydrofolate | cytosol | 1.5.1.3, 1.5.1.4 | NOEMGP_03860 | -